SRR9221893.asm1 (Gibbons-Lab/2021_microbiome_course_data): Terpenoid backbone biosynthesis
Organism: an organism or community that the file does not name
5 reactions and 4 genes.
The model file names no subsystems; reactions are grouped by the subsystem or pathway that their identifiers have in BiGG, VMH, KEGG or MetaCyc, so a group may be only a fragment of its pathway.

1. Geranylgeranyltranstransferase, EC 2.5.1.81
   Geranylgeranyl diphosphate + Isopentenyl diphosphate => All trans Pentaprenyl diphosphate + Diphosphate  (cytosol)
   Genes: k79_19_91 or k79_66_77 or k79_83_36

2. Trans pentaprenyltranstransferase, EC 2.5.1.-
   Isopentenyl diphosphate + All trans Pentaprenyl diphosphate => All trans Hexaprenyl diphosphate + Diphosphate  (cytosol)
   Genes: k79_66_77 or k79_83_36

3. Hydroxymethylglutaryl-CoA lyase, EC 4.1.3.4
   Hydroxymethylglutaryl CoA => Acetoacetate + Acetyl-CoA  (cytosol)

4. MECDPDH4E
   2-C-methyl-D-erythritol 2,4-cyclodiphosphate + Reduced ferredoxin + H+ <=> Oxidized ferredoxin + 1-hydroxy-2-methyl-2-(E)-butenyl 4-diphosphate + H2O  (cytosol)
   Genes: k79_69_90

5. 2C-methyl-D-erythritol 2,4 cyclodiphosphate dehydratase
   2-C-methyl-D-erythritol 2,4-cyclodiphosphate + NADPH => 1-hydroxy-2-methyl-2-(E)-butenyl 4-diphosphate + H2O + NADP+  (cytosol)
   Genes: k79_69_90

Genes: k79_19_91, k79_66_77, k79_83_36, k79_69_90